# Cardiolipin Biosynthesis CL(12:0/22:0/i-22:0/a-25:0) (SMP0191620)

Organism: Homo sapiens
Category: Metabolite Pathway / Metabolic

## Summary
Cardiolipin (CL) is an important component of the inner mitochondrial membrane where it constitutes about 20% of the total lipid composition. It is essential for the optimal function of numerous enzymes that are involved in mitochondrial energy metabolism (Wikipedia). Cardiolipin biosynthesis occurs mainly in the mitochondria, but there also exists an alternative synthesis route for CDP-diacylglycerol that takes place in the endoplasmic reticulum. This second route may supplement this pathway. All membrane-localized enzymes are coloured dark green in the image. First, dihydroxyacetone phosphate (or glycerone phosphate) from glycolysis is used by the cytosolic enzyme glycerol-3-phosphate dehydrogenase [NAD(+)] to synthesize sn-glycerol 3-phosphate. Second, the mitochondrial outer membrane enzyme glycerol-3-phosphate acyltransferase esterifies an acyl-group to the sn-1 position of sn-glycerol 3-phosphate to form 1-acyl-sn-glycerol 3-phosphate (lysophosphatidic acid or LPA). Third, the enzyme 1-acyl-sn-glycerol-3-phosphate acyltransferase converts LPA into phosphatidic acid (PA or 1,2-diacyl-sn-glycerol 3-phosphate) by esterifying an acyl-group to the sn-2 position of the glycerol backbone. PA is then transferred to the inner mitochondrial membrane to continue cardiolipin synthesis. Fourth, magnesium-dependent phosphatidate cytidylyltransferase catalyzes the conversion of PA into CDP-diacylglycerol. Fifth, CDP-diacylglycerol--glycerol-3-phosphate 3-phosphatidyltransferase synthesizes phosphatidylglycerophosphate (PGP). Sixth, phosphatidylglycerophosphatase and protein-tyrosine phosphatase dephosphorylates PGP to form phosphatidylglycerol (PG). Last, cardiolipin synthase catalyzes the synthesis of cardiolipin by transferring a phosphatidyl group from a second CDP-diacylglycerol to PG. It requires a divalent metal cation cofactor.

## Proteins
Glycerol-3-phosphate dehydrogenase [NAD(+)], cytoplasmic (GPD1, P21695); 1-Acyl-sn-glycerol-3-phosphate acyltransferase epsilon (AGPAT5, Q9NUQ2); Phosphatidate cytidylyltransferase 2 (CDS2, O95674); CDP-diacylglycerol--glycerol-3-phosphate 3-phosphatidyltransferase, mitochondrial (PGS1, Q32NB8); Phosphatidylglycerophosphatase and protein-tyrosine phosphatase 1 (PTPMT1, Q8WUK0); Cardiolipin synthase (CRLS1, Q9UJA2); Glycerol-3-phosphate acyltransferase

## Genes in the diagram
GPAM

## Metabolites
CDP-DG(12:0/22:0); CDP-DG(i-22:0/a-25:0); Coenzyme A; Cytidine monophosphate; Cytidine triphosphate; Dihydroxyacetone phosphate; Docosanoyl-CoA; Glycerol 3-phosphate; Hydrogen Ion; Lauroyl-CoA; LysoPA(12:0/0:0); NAD; NADH; PA(12:0/22:0); PG(16:0/16:0); PGP(12:0/22:0); Phosphate; Pyrophosphate; Water

## Reactions among these elements
1. Dihydroxyacetone phosphate + NADH => Glycerol 3-phosphate + NAD; enzyme: Glycerol-3-phosphate dehydrogenase [NAD(+)], cytoplasmic (GPD1)
2. Lauroyl-CoA + Glycerol 3-phosphate => Coenzyme A + LysoPA(12:0/0:0); enzyme: Glycerol-3-phosphate acyltransferase (GPAM), glycerol-3-phosphate acyltransferase

## References
PMID 16678169, PMID 21173190, PMID 22409430, PMID 18238778, PMID 16460752, PMID 24549054, PMID 7772607, PMID 14702039, PMID 17974005